One subsystem of SRR9220057.asm1 (Gibbons-Lab/2021_microbiome_course_data), a genome-scale metabolic model of an organism or community that the file does not name: 11 reactions and 9 genes.
The model file names no subsystems; reactions are grouped by the subsystem or pathway that their identifiers have in BiGG, VMH, KEGG or MetaCyc, so a group may be only a fragment of its pathway.

- Benzoate + H+ + NADH + O2 -> Cis-1,2-Dihydroxycyclohexa-3,5-diene-1-carboxylate + NAD+ in the cytosol. Benzoate 1,2-dioxygenase (EC 1.14.12.10), encoded by k141_589_89. Rhea 12633, 12634; KEGG R05621; MetaNetX MNXR96359.
- Cis-1,2-Dihydroxycyclohexa-3,5-diene-1-carboxylate + NAD+ -> Catechol + CO2 + NADH in the cytosol. 1,2-dihydrodihydroxybenzoate dehydrogenase (EC 1.3.1.25), encoded by k141_3102_23 or k141_710_45. Rhea 11560, 11561; KEGG R00813; MetaNetX MNXR96366.
- Catechol + O2 -> Cis,cis-Muconate + 2 H+ in the cytosol. Catechol 1,2-dioxygenase; (EC 1.13.11.1), no gene assigned. Rhea 23852, 23853; KEGG R00817; MetaNetX MNXR96458.
- Cis,cis-Muconate + H+ <-> Mucolactone in the cytosol. Muconate cycloisomerase (EC 5.5.1.1), encoded by k141_2897_72. Rhea 10640, 10641; KEGG R03959; MetaNetX MNXR101764.
- Mucolactone <-> 5-Oxo-4,5-dihydrofuran-2-acetate in the cytosol. Mucolactone isomerase (EC 5.3.3.4), no gene assigned. Rhea 31123, 31124; KEGG R04260; MetaNetX MNXR101766.
- 5-Oxo-4,5-dihydrofuran-2-acetate + H2O -> 3-Oxoadipate + H+ in the cytosol. 3-oxoadipate enol-lactone hydrolase (EC 3.1.1.24), encoded by k141_2113_1. Rhea 10184, 10185; KEGG R02991; MetaNetX MNXR102247.
- 3-Oxoadipate + Succinyl-CoA -> 3-Oxoadipyl-CoA + Succinate in the cytosol. 3-oxoadipate CoA-transferase (EC 2.8.3.6), encoded by k141_1155_31 and k141_1155_32. Rhea 12048, 12049; KEGG R02990; MetaNetX MNXR94940.
- H2O + NAD+ + Vanillin -> 2 H+ + NADH + Vanillate in the cytosol. VanillinNAD oxidoreductase (EC 1.2.1.67), encoded by k141_998_2. Rhea 13309, 13310; KEGG R05699; MetaNetX MNXR105208.
- H+ + NADH + O2 + Vanillate -> 3,4-Dihydroxybenzoate + Formaldehyde + H2O + NAD+ in the cytosol. Vanillateoxygen oxidoreductase  demethylating (EC 1.14.13.82), no gene assigned. Rhea 13021, 13022; KEGG R05274; MetaNetX MNXR105212.
- 3,4-Dihydroxybenzoate + O2 -> Cis,cis-Butadiene-1,2,4-tricarboxylate + 2 H+ in the cytosol. Protocatechuate 3 4 dioxygenase (EC 1.13.11.3), no gene assigned. Rhea 10084, 10085; KEGG R01631; MetaNetX MNXR102399.
- Cis,cis-Butadiene-1,2,4-tricarboxylate + H+ -> 4-Carboxymuconolactone in the cytosol. 3 carboxy cis cis muconate cycloisomerase (EC 5.5.1.2), encoded by k141_2606_13. Rhea 23656, 23657; KEGG R03307; MetaNetX MNXR101765.

Genes: k141_1155_31, k141_1155_32, k141_589_89, k141_3102_23, k141_710_45, k141_2897_72, k141_2606_13, k141_2113_1, k141_998_2

Subsystem: Aromatic Compounds Degradation, B Ketoadipate pathway